Methylacidiphylum fumariolicum Pic - GEMv1.0.2 (cristalzucsd/Methylacidiphilum_fumariolicum): Histidine metabolism
Organism: an organism or community that the file does not name
10 reactions and 9 genes.
The model file names no subsystems; reactions are grouped by the subsystem or pathway that their identifiers have in BiGG, VMH, KEGG or MetaCyc, so a group may be only a fragment of its pathway.

- 1-(5-phospho-beta-D-ribosyl)-ATP + H2O <-> 1-(5-phospho-beta-D-ribosyl)-AMP + diphosphate + H+ in the cytosol. Phosphoribosyl-ATP pyrophosphatase (EC 3.6.1.31), no gene assigned.
- 1-(5-phospho-beta-D-ribosyl)-AMP + H2O <-> 1-(5-phospho-beta-D-ribosyl)-5-[(5-phosphoribosylamino)methylideneamino]imidazole-4-carboxamide in the cytosol. Phosphoribosyl-AMP cyclohydrolase (EC 3.5.4.19), encoded by hisI [KZZ20_RS10220].
- 1-(5-phospho-beta-D-ribosyl)-5-[(5-phosphoribosylamino)methylideneamino]imidazole-4-carboxamide <-> phosphoribulosylformimino-AICAR-phosphate in the cytosol. 1-(5-phosphoribosyl)-5-[(5-phosphoribosylamino)methylideneamino)imidazole-4-carboxamide isomerase (EC 5.3.1.16), encoded by hisA [KZZ20_RS03785].
- L-glutamine + phosphoribulosylformimino-AICAR-phosphate -> 5-amino-1-(5-phospho-D-ribosyl)imidazole-4-carboxamide + D-erythro-1-(imidazol-4-yl)-glycerol 3-phosphate + L-glutamate + H+ in the cytosol. Imidazole-glycerol-3-phosphate synthase (EC 4.3.2.10), encoded by hisH [KZZ20_RS03780] or hisF [KZZ20_RS00185].
- D-erythro-1-(imidazol-4-yl)-glycerol 3-phosphate <-> 3-(imidazol-4-yl)-2-oxopropyl phosphate + H2O in the cytosol. Imidazoleglycerol-phosphate dehydratase (EC 4.2.1.19), encoded by hisB [KZZ20_RS00130].
- L-histidinol phosphate + 2-oxoglutarate <-> L-glutamate + 3-(imidazol-4-yl)-2-oxopropyl phosphate in the cytosol. Histidinol-phosphate transaminase (EC 2.6.1.9), encoded by hisC [KZZ20_RS00815].
- L-histidinol phosphate + H2O <-> histidinol + phosphate in the cytosol. Histidinol-phosphatase (EC 3.1.3.15), no gene assigned.
- histidinol + 2 NAD+ + H2O <-> L-histidine + 2 NADH + 3 H+ in the cytosol. Histidinol dehydrogenase (EC 1.1.1.23), encoded by hisD [KZZ20_RS00995].
- ATP + α-D-ribose 5-phosphate -> AMP + H+ + 5-phospho-alpha-D-ribose 1-diphosphate in the cytosol. Phosphoribosylpyrophosphate synthetase (EC 2.7.6.1), encoded by KZZ20_RS03325.
- 1-(5-phospho-beta-D-ribosyl)-ATP + diphosphate <-> ATP + 5-phospho-alpha-D-ribose 1-diphosphate in the cytosol. ATP phosphoribosyltransferase (EC 2.4.2.17), encoded by hisG [KZZ20_RS02830].